BiGGr 562_30350: genome-scale metabolic model of Escherichia coli (genome 562.30350)
A strain model in the BiGGr repository.

The model has 2732 reactions, 1943 metabolites and 1452 genes. Metabolites by compartment: cytosol 1134, periplasm 467, extracellular space 342.
The model file names no subsystems; reactions are grouped by the subsystem or pathway that their identifiers have in BiGG, VMH, KEGG or MetaCyc, so a group may be only a fragment of its pathway.

Subsystems (reactions, genes):
- Transport, Inner Membrane: 365, 268
- Extracellular exchange: 331, 0
- Transport, Outer Membrane Porin: 275, 7
- Glycerophospholipid Metabolism: 246, 24
- Alternate Carbon Metabolism: 233, 194
- Cofactor and Prosthetic Group Biosynthesis: 221, 185
- Nucleotide Salvage Pathway: 150, 99
- Cell Envelope Biosynthesis: 138, 57
- Inorganic Ion Transport and Metabolism: 118, 80
- Lipopolysaccharide Biosynthesis / Recycling: 72, 54
- Transport, Outer Membrane: 58, 26
- Oxidative Phosphorylation: 52, 105
- Membrane Lipid Metabolism: 43, 17
- Arginine and Proline Metabolism: 39, 39
- Murein Recycling: 38, 40
- Purine and Pyrimidine Biosynthesis: 29, 25
- Unassigned: 26, 35
- Tyrosine, Tryptophan, and Phenylalanine Metabolism: 24, 24
- Glycolysis/Gluconeogenesis: 23, 37
- Threonine and Lysine Metabolism: 20, 25
- Glycine and Serine Metabolism: 19, 21
- Methionine Metabolism: 19, 18
- Reactions with no subsystem: 18, 31
- Nitrogen Metabolism: 17, 18
- Valine, Leucine, and Isoleucine Metabolism: 16, 15
- Murein Biosynthesis: 15, 18
- Citric Acid Cycle: 14, 22
- Cysteine Metabolism: 14, 27
- Pentose Phosphate Pathway: 12, 14
- Pyruvate Metabolism: 10, 27
- Histidine Metabolism: 10, 9
- Alanine and Aspartate Metabolism: 9, 13
- Methylglyoxal Metabolism: 9, 12
- Folate Metabolism: 9, 10
- Anaplerotic Reactions: 8, 11
- Metabolite Repair: 8, 2
- Glutamate Metabolism: 6, 9
- Intracellular demand: 6, 0
- Glyoxylate Metabolism: 5, 4
- Biomass and maintenance functions: 4, 2
- tRNA Charging: 1, 1
- Vitamin B6 metabolism: 1, 1
- Lipopolysaccharide Biosynthesis Recycling: 1, 1

Biomass reaction Biomass reaction: 0.000223 (6R)-10-formyltetrahydrofolate(2-) [cytosol] + 2.6e-05 di-mu-sulfido-diiron(2+) [cytosol] + 0.000223 3-(all-trans-octaprenyl)benzene-1,2-diol [cytosol] + 0.00026 tetra-mu3-sulfido-tetrairon(2+) [cytosol] + 0.000223 Flavin adenine dinucleotide oxidized [cytosol] + 0.013894 Two disacharide linked murein units, pentapeptide crosslinked tetrapeptide (A2pm->D-ala) (middle of chain) [periplasm] + 0.075214 Phosphatidylethanolamine (dihexadec-9enoyl, n-C16:1) [periplasm] + 0.513689 L-alanine [cytosol] + 0.000223 (S)-S-adenosyl-L-methionine [cytosol] + 0.295792 L-argininium(1+) [cytosol] + 0.241055 L-asparagine [cytosol] + 0.241055 L-aspartate(1-) [cytosol] + 75.5522 ATP(4-) [cytosol] + 2e-06 biotinate [cytosol] + 0.005205 calcium(2+) [cytosol] + 0.005205 chloride [cytosol] + 0.000576 coenzyme A(4-) [cytosol] + 2.5e-05 cobalt(2+) [cytosol] + 0.133508 CTP(4-) [cytosol] + 0.000709 copper(2+) [cytosol] + 0.09158 L-cysteine zwitterion [cytosol] + 0.026166 dATP(4-) [cytosol] + 0.027017 dCTP(4-) [cytosol] + 0.027017 dGTP(4-) [cytosol] + 0.026166 dTTP(4-) [cytosol] + 0.006715 iron(2+) [cytosol] + 0.007808 iron(3+) [cytosol] + 0.26316 L-glutamine [cytosol] + 0.26316 L-glutamate(1-) [cytosol] + 0.612638 glycine [cytosol] + 0.215096 GTP(4-) [cytosol] + 70.0288 water [cytosol] + 0.094738 L-histidine zwitterion [cytosol] + 0.290529 L-isoleucine zwitterion [cytosol] + 0.195193 potassium(1+) [cytosol] + 0.019456 (KDO)2-lipid IVA(6-) [extracellular space] + 0.450531 L-leucine zwitterion [cytosol] + 0.343161 L-lysinium(1+) [cytosol] + 0.153686 L-methionine [cytosol] + 0.008675 magnesium(2+) [cytosol] + 0.000223 (6R)-5,10-methylenetetrahydrofolate(2-) [cytosol] + 0.000691 manganese(2+) [cytosol] + 7e-06 molybdate [cytosol] + 0.001831 NAD(1-) [cytosol] + 0.000447 NADP(3-) [cytosol] + 0.013013 ammonium [cytosol] + 0.000323 nickel(2+) [cytosol] + 0.063814 1,2-dihexadecanoyl-sn-glycero-3-phosphoethanolamine zwitterion [periplasm] + 0.185265 L-phenylalanine zwitterion [cytosol] + 0.000223 ferroheme b(2-) [cytosol] + 0.221055 L-proline [cytosol] + 0.000223 pyridoxal 5'-phosphate(2-) [cytosol] + 0.000223 riboflavin [cytosol] + 0.215792 L-serine [cytosol] + 0.000223 siroheme(8-) [cytosol] + 0.004338 sulfate [cytosol] + 9.8e-05 succinyl-CoA(5-) [cytosol] + 0.000223 (6S)-5,6,7,8-tetrahydrofolate(2-) [cytosol] + 0.000223 thiamine(1+) diphosphate(3-) [cytosol] + 0.253687 L-threonine zwitterion [cytosol] + 0.056843 L-tryptophan zwitterion [cytosol] + 0.137896 L-tyrosine [cytosol] + 5.5e-05 ditrans,polycis-undecaprenyl diphosphate(3-) [cytosol] + 0.144104 UTP(4-) [cytosol] + 0.423162 L-valine zwitterion [cytosol] + 0.000341 zinc(2+) [cytosol] => 75.3772 ADP(3-) [cytosol] + 75.3772 hydron [cytosol] + 75.3732 hydrogenphosphate [cytosol] + 0.773903 diphosphate(3-) [cytosol]

Biomass reaction Biomass reaction: 0.000223 (6R)-10-formyltetrahydrofolate(2-) [cytosol] + 0.000223 2-demethylmenaquinol-8 [cytosol] + 2.5e-05 di-mu-sulfido-diiron(2+) [cytosol] + 0.000248 tetra-mu3-sulfido-tetrairon(2+) [cytosol] + 0.000223 5-Methyltetrahydrofolate [cytosol] + 0.002944 Cardiolipin (tetrahexadecanoyl, n-C16:0) [periplasm] + 0.00229 Cardiolipin (tetrahexadec-9-enoyl, n-C16:1) [periplasm] + 0.00118 Cardiolipin (tetraoctadec-11-enoyl, n-C18:1) [periplasm] + 0.008151 Core oligosaccharide lipid A [extracellular space] + 0.000223 Flavin adenine dinucleotide oxidized [cytosol] + 0.154187 Glycogen [cytosol] + 3e-06 Lipoate (protein bound) [cytosol] + 7e-06 Molybdopterin cytosine dinucleotide [cytosol] + 7e-06 Molybdopterin guanine dinucleotide [cytosol] + 0.001345 Two linked disacharide tripeptide murein units (uncrosslinked, middle of chain) [periplasm] + 0.000605 Two disacharide linked murein units, tripeptide crosslinked tetrapeptide (A2pm->D-ala) (middle of chain) [periplasm] + 0.005381 Two linked disacharide tetrapeptide murein units (uncrosslinked, middle of chain) [periplasm] + 0.005448 Two disacharide linked murein units, tetrapeptide corsslinked tetrapeptide (A2pm->D-ala) (middle of chain) [periplasm] + 0.000673 Three disacharide linked murein units (tetrapeptide crosslinked tetrapeptide (A2pm->D-ala) & tetrapeptide corsslinked tetrapeptide (A2pm->D-ala)) (middle of chain) [periplasm] + 0.03435 Phosphatidylethanolamine (dihexadec-9enoyl, n-C16:1) [periplasm] + 0.017704 Phosphatidylethanolamine (dioctadec-11-enoyl, n-C18:1) [periplasm] + 0.010599 Phosphatidylglycerol (dihexadecanoyl, n-C16:0) [periplasm] + 0.008244 Phosphatidylglycerol (dihexadec-9-enoyl, n-C16:1) [periplasm] + 0.004249 Phosphatidylglycerol (dioctadec-11-enoyl, n-C18:1) [periplasm] + 0.000279 acetyl-CoA(4-) [cytosol] + 0.000223 cobamamide [cytosol] + 0.499149 L-alanine [cytosol] + 0.000223 (S)-S-adenosyl-L-methionine [cytosol] + 0.28742 L-argininium(1+) [cytosol] + 0.234232 L-asparagine [cytosol] + 0.234232 L-aspartate(1-) [cytosol] + 75.5522 ATP(4-) [cytosol] + 2e-06 biotinate [cytosol] + 0.004952 calcium(2+) [cytosol] + 0.000223 chorismate(2-) [cytosol] + 0.004952 chloride [cytosol] + 0.000168 coenzyme A(4-) [cytosol] + 2.4e-05 cobalt(2+) [cytosol] + 0.129799 CTP(4-) [cytosol] + 0.000674 copper(2+) [cytosol] + 0.088988 L-cysteine zwitterion [cytosol] + 0.024805 dATP(4-) [cytosol] + 0.025612 dCTP(4-) [cytosol] + 0.025612 dGTP(4-) [cytosol] + 0.024805 dTTP(4-) [cytosol] + 0.000223 enterobactin [cytosol] + 0.006388 iron(2+) [cytosol] + 0.007428 iron(3+) [cytosol] + 0.255712 L-glutamine [cytosol] + 0.255712 L-glutamate(1-) [cytosol] + 0.595297 glycine [cytosol] + 0.000223 glutathionate(1-) [cytosol] + 0.209121 GTP(4-) [cytosol] + 70.0288 water [cytosol] + 0.000223 ferroheme o(2-) [cytosol] + 0.092056 L-histidine zwitterion [cytosol] + 0.282306 L-isoleucine zwitterion [cytosol] + 0.18569 potassium(1+) [cytosol] + 0.437778 L-leucine zwitterion [cytosol] + 0.333448 L-lysinium(1+) [cytosol] + 3.1e-05 malonyl-CoA(5-) [cytosol] + 0.149336 L-methionine [cytosol] + 0.008253 magnesium(2+) [cytosol] + 0.000223 (6R)-5,10-methylenetetrahydrofolate(2-) [cytosol] + 0.000658 manganese(2+) [cytosol] + 7e-06 molybdate [cytosol] + 0.000223 menaquinol-8 [cytosol] + 0.001787 NAD(1-) [cytosol] + 4.5e-05 NADH(2-) [cytosol] + 0.000112 NADP(3-) [cytosol] + 0.000335 NADPH(4-) [cytosol] + 0.012379 ammonium [cytosol] + 0.000307 nickel(2+) [cytosol] + 0.044164 1,2-dihexadecanoyl-sn-glycero-3-phosphoethanolamine zwitterion [periplasm] + 0.180021 L-phenylalanine zwitterion [cytosol] + 0.000223 ferroheme b(2-) [cytosol] + 0.214798 L-proline [cytosol] + 0.03327 1,4-butanediammonium [cytosol] + 0.000223 pyridoxal 5'-phosphate(2-) [cytosol] + 0.000223 ubiquinol-8 [cytosol] + 0.000223 riboflavin [cytosol] + 0.209684 L-serine [cytosol] + 0.000223 siroheme(8-) [cytosol] + 0.004126 sulfate [cytosol] + 0.006744 spermidine(3+) [cytosol] + 9.8e-05 succinyl-CoA(5-) [cytosol] + 0.000223 (6S)-5,6,7,8-tetrahydrofolate(2-) [cytosol] + 0.000223 thiamine(1+) diphosphate(3-) [cytosol] + 0.246506 L-threonine zwitterion [cytosol] + 0.055234 L-tryptophan zwitterion [cytosol] + 0.133993 L-tyrosine [cytosol] + 5.5e-05 ditrans,polycis-undecaprenyl diphosphate(3-) [cytosol] + 0.140101 UTP(4-) [cytosol] + 0.411184 L-valine zwitterion [cytosol] + 0.000324 zinc(2+) [cytosol] => 75.3772 ADP(3-) [cytosol] + 75.3772 hydron [cytosol] + 75.3732 hydrogenphosphate [cytosol] + 0.749831 diphosphate(3-) [cytosol]